GCA_000297775.1 (dienerlab/2026_strain_course): methylerythritol phosphate pathway II
Organism: an organism or community that the file does not name
13 reactions and 7 genes.

1. CTP: 2-C-Methyl-D-erythritol 4-phosphate cytidylyltransferase (rxn03907_c0), EC 2.7.7.60
   CTP + 2-C-methyl-D-erythritol4-phosphate <-> PPi + 4--cytidine5-diphospho-2-C-methyl-D-erythritol  (cytosol)
   Genes: JH815513_1_87
   KEGG R05633; MetaNetX MNXR96807

2. ATP:4-(Cytidine 5'-diphospho)-2-C-methyl-D-erythritol 2-phosphotransferase (rxn03908_c0), EC 2.7.1.148
   ATP + 4--cytidine5-diphospho-2-C-methyl-D-erythritol -> H+ + ADP + 2-phospho-4--cytidine5-diphospho-2-C-methyl-D-erythritol  (cytosol)
   Genes: JH815514_1_155
   KEGG R05634; MetaNetX MNXR96558

3. 2-Phospho-4-(cytidine 5'-diphospho)-2-C-methyl-D-erythritol CMP-lyase (cyclizing) (rxn03910_c0), EC 4.6.1.12
   2-phospho-4--cytidine5-diphospho-2-C-methyl-D-erythritol -> CMP + 2-C-methyl-D-erythritol2-4-cyclodiphosphate  (cytosol)
   Genes: JH815513_1_87
   KEGG R05637; MetaNetX MNXR101424

4. (E)-4-hydroxy-3-methylbut-2-enyl-diphosphate synthase (rxn26477_c0), EC 1.17.7.3
   2 H+ + 2-C-methyl-D-erythritol2-4-cyclodiphosphate + 2 Reducedferredoxin -> H2O + 1-Hydroxy-2-methyl-2-butenyl 4-diphosphate + 2 Oxidizedferredoxin  (cytosol)
   Genes: JH815513_1_343

5. isopentenyl-diphosphate:NAD(P)+ oxidoreductase (rxn04113_c0), EC 1.17.7.4
   H+ + NADPH + 1-Hydroxy-2-methyl-2-butenyl 4-diphosphate -> H2O + NADP + Isopentenyldiphosphate  (cytosol)
   Genes: JH815517_1_39

6. Isopentenyl-diphosphate delta3-delta2-isomerase (rxn00830_c0), EC 5.3.3.2
   Isopentenyldiphosphate <-> DMAPP  (cytosol)
   KEGG R01123; MetaNetX MNXR100796

7. 1-hydroxy-2-methyl-2-(E)-butenyl 4-diphosphate reductase (dmpp) (rxn08352_c0), EC 1.17.7.4
   H2O + NAD + DMAPP -> H+ + NADH + 1-Hydroxy-2-methyl-2-butenyl 4-diphosphate  (cytosol)
   Genes: JH815517_1_39

8. dimethyallyl diphosphate:NADP+ oxidoreductase (rxn04996_c0), EC 1.17.7.4
   H+ + NADPH + 1-Hydroxy-2-methyl-2-butenyl 4-diphosphate -> H2O + NADP + DMAPP  (cytosol)
   Genes: JH815517_1_39

9. isopentenyl-diphosphate:NAD+ oxidoreductase (rxn08756_c0), EC 1.17.7.4
   H+ + NADH + 1-Hydroxy-2-methyl-2-butenyl 4-diphosphate -> H2O + NAD + Isopentenyldiphosphate  (cytosol)
   Genes: JH815517_1_39

10. 1-Deoxy-D-xylulose-5-phosphate pyruvate-lyase (carboxylating) (rxn03909_c0), EC 2.2.1.7
   H+ + Pyruvate + Glyceraldehyde3-phosphate -> CO2 + 1-deoxy-D-xylulose5-phosphate  (cytosol)
   Genes: JH815517_1_151
   KEGG R05636; MetaNetX MNXR97831

11. 1-Deoxy-D-xylulose-5-phosphate isomeroreductase (rxn03958_c0), EC 1.1.1.267
   NADP + 2-C-methyl-D-erythritol4-phosphate <-> H+ + NADPH + 1-deoxy-D-xylulose5-phosphate  (cytosol)
   Genes: JH815515_1_300
   KEGG R05688; MetaNetX MNXR97830

12. dTDP-4-amino-4,6-dideoxy-D-glucose acetyltransferase (rxn11409_c0), EC 4.6.1.12
   Acetyl-CoA + dTDP-4-amino-4,6-dideoxy-D-galactose -> H+ + CoA + dTDP-4-acetamido-4,6-dideoxy-D-galactose  (cytosol)
   Genes: JH815513_1_291 or JH815513_1_87
   KEGG R10142; MetaNetX MNXR104757

13. Isopentenyl phosphate isomerase (rxn13773_c0), EC 5.3.3.2
   Isopentenyl phosphate <-> DMAP  (cytosol)